EMBL GEMs Fusobacterium perfoetens ATCC 29250: Alanine and Aspartate Metabolism
Organism: Fusobacterium perfoetens ATCC 29250
7 reactions and 8 genes.
The model file names no subsystems; reactions are grouped by the subsystem or pathway that their identifiers have in BiGG, VMH, KEGG or MetaCyc, so a group may be only a fragment of its pathway.

- L-Alanine ⇌ D-Alanine in the cytosol. Alanine racemase (EC 5.1.1.1), encoded by alr [WP_027127738_1] or T364_RS0106275 [WP_027128824_1].
- 2-Oxoglutarate + L-Alanine ⇌ L-Glutamate + Pyruvate in the cytosol. L-alanine transaminase (EC 2.6.1.2), encoded by T364_RS0102700 [WP_027128208_1].
- 2-Oxoglutarate + L-Aspartate ⇌ L-Glutamate + Oxaloacetate in the cytosol. Aspartate transaminase (EC 2.6.1.1), encoded by T364_RS0101585 [WP_027128008_1] or T364_RS0102700 [WP_027128208_1] or T364_RS0104305 [WP_027128495_1] or T364_RS0108545 [WP_027129217_1].
- L-Alanine + Oxaloacetate ⇌ L-Aspartate + Pyruvate in the cytosol. E L-alanine-alpha-keto acid aminotransferase (EC 2.6.1.12), encoded by T364_RS0101585 [WP_027128008_1].
- L-Aspartate + ATP + Ammonium → AMP + L-Asparagine + H+ + Diphosphate in the cytosol. Asparagine synthetase (EC 6.3.1.1), encoded by asnA [WP_027128746_1].
- L-Asparagine + H2O → L-Aspartate + Ammonium in the cytosol. L-asparaginase (EC 3.5.1.38), encoded by WP_027128056.1.
- L-Asparagine + H2O → L-Aspartate + Ammonium in the periplasm. L-asparaginase (EC 3.5.1.38), encoded by WP_027128056.1.